One subsystem of miBC2022_Anaerocaecibacter_muris_CLA_AA_M11-draft (thh32/MiMiC2), a genome-scale metabolic model of an organism or community that the file does not name: 14 reactions and 1 gene.

1. glycosyl hydrolase family 35 protein, EC 3.2.1.23
   H2O + Lactose-6-phosphate => Phosphate + LACT  (cytosol)
   Genes: NODE_4_length_245957_cov_455.858618_20620_17918

2. Lactose galactohydrolase, EC 3.2.1.23
   H2O + LACT => D-Glucose + Galactose  (cytosol)
   Genes: NODE_4_length_245957_cov_455.858618_20620_17918

3. Lactose galactohydrolase, EC 3.2.1.23
   H2O + LACT => Galactose + ALPHA-D-GLUCOSE  (cytosol)
   Genes: NODE_4_length_245957_cov_455.858618_20620_17918

4. beta-D-Galactosyl-1,4-beta-D-glucosylceramide galactohydrolase, EC 3.2.1.23
   H2O + LacCer => beta D-Galactose + Glucocerebroside  (cytosol)
   Genes: NODE_4_length_245957_cov_455.858618_20620_17918

5. 3-Ketolactose galactohydrolase, EC 3.2.1.23
   H2O + 3-Ketolactose => beta-D-Glucose + 3-Keto-beta-D-galactose  (cytosol)
   Genes: NODE_4_length_245957_cov_455.858618_20620_17918

6. Gal-beta1->3GalNAc-beta1->4Gal-beta1->4Glc-beta1->1'Cer galactohydrolase, EC 3.2.1.23
   H2O + GA1 => Galactose + GA2  (cytosol)
   Genes: NODE_4_length_245957_cov_455.858618_20620_17918

7. glycosyl hydrolase family 35 protein, EC 3.2.1.23
   H2O + GM1 <=> Galactose + GM2  (cytosol)
   Genes: NODE_4_length_245957_cov_455.858618_20620_17918

8. beta-D-Galactosyl-1,4-beta-D-glucosylceramide galactohydrolase, EC 3.2.1.23
   H2O + LacCer => Galactose + Glucocerebroside  (cytosol)
   Genes: NODE_4_length_245957_cov_455.858618_20620_17918

9. D-Galactosyl-N-acetyl-D-galactosaminyl-(N-acetylneuraminyl)-D- galactosyl-D-glucosylceramide galactohydrolase, EC 3.2.1.23
   H2O + GM1 => Galactose + GM2  (cytosol)
   Genes: NODE_4_length_245957_cov_455.858618_20620_17918

10. R06099, EC 3.2.1.23
   H2O + LacCer => Glucocerebroside + alpha-D-Galactose  (cytosol)
   Genes: NODE_4_length_245957_cov_455.858618_20620_17918

11. D-Galactosyl-N-acetyl-D-galactosaminyl-(N-acetylneuraminyl)-D- galactosyl-D-glucosylceramide galactohydrolase, EC 3.2.1.23
   H2O + GM1 => beta D-Galactose + GM2  (cytosol)
   Genes: NODE_4_length_245957_cov_455.858618_20620_17918

12. D-Galactosyl-N-acetyl-D-galactosaminyl-(N-acetylneuraminyl)-D- galactosyl-D-glucosylceramide galactohydrolase, EC 3.2.1.23
   H2O + GM1 => GM2 + alpha-D-Galactose  (cytosol)
   Genes: NODE_4_length_245957_cov_455.858618_20620_17918

13. Gal-beta1->3GalNAc-beta1->4Gal-beta1->4Glc-beta1->1'Cer galactohydrolase, EC 3.2.1.23
   H2O + GA1 => beta D-Galactose + GA2  (cytosol)
   Genes: NODE_4_length_245957_cov_455.858618_20620_17918

14. Gal-beta1->3GalNAc-beta1->4Gal-beta1->4Glc-beta1->1'Cer galactohydrolase, EC 3.2.1.23
   H2O + GA1 => GA2 + alpha-D-Galactose  (cytosol)
   Genes: NODE_4_length_245957_cov_455.858618_20620_17918

Subsystem: xyloglucan degradation II (exoglucanase)